Microbial metabolism in diverse environments - Corynebacterium frankenforstense
KEGG pathway cfk01120
Organism: Corynebacterium frankenforstense (Prokaryotes > Bacteria > Actinomycetota > Corynebacterium)
Projected from a reference pathway through KEGG orthologs, so not all of it need apply to this organism.
Class: Pathway map

## Pentose phosphate pathway (Pentose phosphate cycle) (module M00004, complete in this genome)
1) beta-D-Glucose 6-phosphate <=> D-Glucono-1,5-lactone 6-phosphate. beta-D-Glucose 6-phosphate + NADP+ <=> D-Glucono-1,5-lactone 6-phosphate + NADPH + H+ (R02736, EC 1.1.1.363, 1.1.1.49). Catalysed by glucose-6-phosphate 1-dehydrogenase: CFRA_05510. Alternatively: beta-D-Glucose 6-phosphate + NAD+ <=> D-Glucono-1,5-lactone 6-phosphate + NADH + H+ (R10907, EC 1.1.1.363). Catalysed by glucose-6-phosphate 1-dehydrogenase: CFRA_05510.
2) D-Glucono-1,5-lactone 6-phosphate <=> 6-Phospho-D-gluconate. D-Glucono-1,5-lactone 6-phosphate + H2O <=> 6-Phospho-D-gluconate (R02035, EC 3.1.1.31). Catalysed by 6-phosphogluconolactonase: CFRA_05500.
3) 6-Phospho-D-gluconate <=> D-Ribulose 5-phosphate. 6-Phospho-D-gluconate + NADP+ <=> D-Ribulose 5-phosphate + CO2 + NADPH + H+ (R01528, EC 1.1.1.44). Catalysed by 6-phosphogluconate dehydrogenase: CFRA_06035. Alternatively: 6-Phospho-D-gluconate + NAD+ <=> D-Ribulose 5-phosphate + CO2 + NADH + H+ (R10221, EC 1.1.1.343). Catalysed by 6-phosphogluconate dehydrogenase: CFRA_06035.
4) D-Ribulose 5-phosphate <=> D-Xylulose 5-phosphate (R01529, EC 5.1.3.1). Catalysed by ribulose-phosphate 3-epimerase: CFRA_05425.
5) From the product of step 3: D-Ribulose 5-phosphate <=> D-Ribose 5-phosphate. D-Ribose 5-phosphate <=> D-Ribulose 5-phosphate (R01056, EC 5.3.1.6). Catalysed by ribose 5-phosphate isomerase B: CFRA_09240.
6) D-Ribose 5-phosphate + D-Xylulose 5-phosphate <=> Sedoheptulose 7-phosphate + D-Glyceraldehyde 3-phosphate. Sedoheptulose 7-phosphate + D-Glyceraldehyde 3-phosphate <=> D-Ribose 5-phosphate + D-Xylulose 5-phosphate (R01641, EC 2.2.1.1). Catalysed by transketolase: CFRA_05520.
7) Sedoheptulose 7-phosphate + D-Glyceraldehyde 3-phosphate <=> D-Erythrose 4-phosphate + D-Fructose 6-phosphate (R08575, EC 2.2.1.2). Catalysed by transaldolase: CFRA_05515.
8) D-Erythrose 4-phosphate + D-Xylulose 5-phosphate <=> D-Fructose 6-phosphate + D-Glyceraldehyde 3-phosphate. D-Fructose 6-phosphate + D-Glyceraldehyde 3-phosphate <=> D-Erythrose 4-phosphate + D-Xylulose 5-phosphate (R01067, EC 2.2.1.1). Catalysed by transketolase: CFRA_05520.
9) D-Fructose 6-phosphate <=> alpha-D-Glucose 6-phosphate. alpha-D-Glucose 6-phosphate <=> D-Fructose 6-phosphate (R13199, EC 5.3.1.9). Catalysed by glucose-6-phosphate isomerase: CFRA_03480.
10) alpha-D-Glucose 6-phosphate <=> beta-D-Glucose 6-phosphate (R02739, EC 5.1.3.15, 5.3.1.9). Catalysed by glucose-6-phosphate 1-epimerase: CFRA_08895; glucose-6-phosphate isomerase: CFRA_03480.

## Methylcitrate cycle (module M00982, complete in this genome)
1) Oxaloacetate + Propanoyl-CoA <=> 2-Methylcitrate. 2-Methylcitrate + CoA <=> Propanoyl-CoA + Oxaloacetate + H2O (R00931, EC 2.3.3.5). Catalysed by 2-methylcitrate synthase: CFRA_02785.
2) 2-Methylcitrate <=> 2-Methyl-trans-aconitate. Reaction R11263. No gene is listed for this step.
3) 2-Methyl-trans-aconitate <=> (Z)-But-2-ene-1,2,3-tricarboxylate. Reaction R11264. No gene is listed for this step.
- Alternative to steps 2-3: 2-Methylcitrate <=> (Z)-But-2-ene-1,2,3-tricarboxylate. 2-Methylcitrate <=> (Z)-But-2-ene-1,2,3-tricarboxylate + H2O (R04424, EC 4.2.1.79). Catalysed by 2-methylcitrate dehydratase: CFRA_02775.
4) (Z)-But-2-ene-1,2,3-tricarboxylate <=> (2S,3R)-3-Hydroxybutane-1,2,3-tricarboxylate. (2S,3R)-3-Hydroxybutane-1,2,3-tricarboxylate <=> (Z)-But-2-ene-1,2,3-tricarboxylate + H2O (R04425, EC 4.2.1.99). Catalysed by aconitate hydratase A / 2-methylisocitrate dehydratase: acnA (CFRA_05670).
5) (2S,3R)-3-Hydroxybutane-1,2,3-tricarboxylate <=> Succinate. (2S,3R)-3-Hydroxybutane-1,2,3-tricarboxylate <=> Pyruvate + Succinate (R00409, EC 4.1.3.30). Catalysed by isocitrate/methylisocitrate lyase: CFRA_04325; methylisocitrate lyase: CFRA_02780.
6) Succinate <=> Fumarate. Quinone + Succinate <=> Hydroquinone + Fumarate (R02164, EC 1.3.5.1). Catalysed by succinate dehydrogenase flavoprotein subunit: sdhA (CFRA_01425); succinate dehydrogenase iron-sulfur subunit: CFRA_01430; succinate dehydrogenase cytochrome b subunit: CFRA_01420.
7) Fumarate <=> (S)-Malate. (S)-Malate <=> Fumarate + H2O (R01082, EC 4.2.1.2). Catalysed by fumarate hydratase, class II: aspA (CFRA_04070).
8) (S)-Malate <=> Oxaloacetate. (S)-Malate + NAD+ <=> Oxaloacetate + NADH + H+ (R00342, EC 1.1.1.37). Catalysed by malate dehydrogenase: CFRA_09100. Alternatively: (S)-Malate + Quinone <=> Oxaloacetate + Hydroquinone (R00361, EC 1.1.5.4). Catalysed by malate dehydrogenase (quinone): CFRA_07335.

## Phosphate acetyltransferase-acetate kinase pathway, acetyl-CoA => acetate (module M00579, complete in this genome)
1) Acetyl-CoA <=> Acetyl phosphate. Acetyl-CoA + Orthophosphate <=> CoA + Acetyl phosphate (R00230, EC 2.3.1.8). Catalysed by phosphate acetyltransferase: CFRA_10525.
2) Acetyl phosphate <=> Acetate. ATP + Acetate <=> ADP + Acetyl phosphate (R00315, EC 2.7.2.1). Catalysed by acetate kinase: CFRA_10520.

## Reductive pentose phosphate cycle (Calvin cycle) (module M00165, partly present)
1) CO2 + D-Ribulose 1,5-bisphosphate <=> 3-Phospho-D-glycerate. Reaction R00024. No gene is listed for this step.
2) 3-Phospho-D-glycerate <=> 3-Phospho-D-glyceroyl phosphate. ATP + 3-Phospho-D-glycerate <=> ADP + 3-Phospho-D-glyceroyl phosphate (R01512, EC 2.7.2.3). Catalysed by phosphoglycerate kinase: pgk (CFRA_05480).
3) 3-Phospho-D-glyceroyl phosphate <=> D-Glyceraldehyde 3-phosphate. D-Glyceraldehyde 3-phosphate + Orthophosphate + NAD+ <=> 3-Phospho-D-glyceroyl phosphate + NADH + H+ (R01061, EC 1.2.1.12). Catalysed by glyceraldehyde 3-phosphate dehydrogenase (phosphorylating): CFRA_05475.
4) D-Glyceraldehyde 3-phosphate <=> Glycerone phosphate (R01015, EC 5.3.1.1). Catalysed by triosephosphate isomerase (TIM): CFRA_05485.
5) D-Glyceraldehyde 3-phosphate + Glycerone phosphate <=> D-Fructose 1,6-bisphosphate. D-Fructose 1,6-bisphosphate <=> Glycerone phosphate + D-Glyceraldehyde 3-phosphate (R01068, EC 4.1.2.13). Catalysed by fructose-bisphosphate aldolase, class II: CFRA_10575.
6) D-Fructose 1,6-bisphosphate <=> D-Fructose 6-phosphate. D-Fructose 1,6-bisphosphate + H2O <=> D-Fructose 6-phosphate + Orthophosphate (R00762, EC 3.1.3.11). Catalysed by fructose-1,6-bisphosphatase II: glpX (CFRA_04075).
7) D-Fructose 6-phosphate + D-Glyceraldehyde 3-phosphate <=> D-Erythrose 4-phosphate + D-Xylulose 5-phosphate. Reaction R01067 (CFRA_05520), as in step 8 of module M00004.
8) D-Erythrose 4-phosphate + Glycerone phosphate <=> Sedoheptulose 1,7-bisphosphate. Sedoheptulose 1,7-bisphosphate <=> Glycerone phosphate + D-Erythrose 4-phosphate (R01829, EC 4.1.2.13). Catalysed by fructose-bisphosphate aldolase, class II: CFRA_10575.
9) From the product of step 7: D-Erythrose 4-phosphate + D-Fructose 6-phosphate <=> Sedoheptulose 7-phosphate + D-Glyceraldehyde 3-phosphate. Reaction R08575 (CFRA_05515), as in step 7 of module M00004.
10) From the product of step 8: Sedoheptulose 1,7-bisphosphate <=> Sedoheptulose 7-phosphate. Reaction R01845. No gene is listed for this step.
11) Sedoheptulose 7-phosphate + D-Glyceraldehyde 3-phosphate <=> D-Ribose 5-phosphate + D-Xylulose 5-phosphate. Reaction R01641 (CFRA_05520), as in step 6 of module M00004.
12) D-Ribose 5-phosphate <=> D-Ribulose 5-phosphate. Reaction R01056 (CFRA_09240), as in step 5 of module M00004.
13) From the product of step 11: D-Xylulose 5-phosphate <=> D-Ribulose 5-phosphate. Reaction R01529 (CFRA_05425), as in step 4 of module M00004.
14) D-Ribulose 5-phosphate <=> D-Ribulose 1,5-bisphosphate. Reaction R01523. No gene is listed for this step.

## Reductive citrate cycle (Arnon-Buchanan cycle) (module M00173, partly present)
1) Acetyl-CoA <=> Pyruvate. Reaction R01196 or R10866. No gene is listed for this step.
2) Pyruvate <=> Phosphoenolpyruvate. Reaction R00199 or R00206. No gene is listed for this step.
3) Phosphoenolpyruvate <=> Oxaloacetate. Orthophosphate + Oxaloacetate <=> H2O + Phosphoenolpyruvate + CO2 (R00345, EC 4.1.1.31). Catalysed by phosphoenolpyruvate carboxylase: CFRA_05490.
- Alternative to steps 2-3: Pyruvate <=> Oxaloacetate. ATP + Pyruvate + HCO3- <=> ADP + Orthophosphate + Oxaloacetate (R00344, EC 6.4.1.1). Catalysed by pyruvate carboxylase: CFRA_02790.
4) Oxaloacetate <=> (S)-Malate. Reaction R00342 (CFRA_09100), as in step 8 of module M00982.
5) (S)-Malate <=> Fumarate. Reaction R01082 (aspA), as in step 7 of module M00982.
6) Fumarate <=> Succinate. Reaction R02164 (sdhA, CFRA_01430, CFRA_01420), as in step 6 of module M00982.
7) Succinate <=> Succinyl-CoA. Reaction R00405. No gene is listed for this step.
8) Succinyl-CoA <=> 2-Oxoglutarate. Reaction R01197. No gene is listed for this step.
9) 2-Oxoglutarate <=> Isocitrate. Isocitrate + NADP+ <=> 2-Oxoglutarate + CO2 + NADPH + H+ (R00267, EC 1.1.1.42). Catalysed by isocitrate dehydrogenase: CFRA_02660.
10) Isocitrate <=> cis-Aconitate. Isocitrate <=> cis-Aconitate + H2O (R01900, EC 4.2.1.3). Catalysed by aconitate hydratase A / 2-methylisocitrate dehydratase: acnA.
11) cis-Aconitate <=> Citrate. Citrate <=> cis-Aconitate + H2O (R01325, EC 4.2.1.3). Catalysed by aconitate hydratase A / 2-methylisocitrate dehydratase: acnA.
12) Citrate <=> (3S)-Citryl-CoA. Reaction R01322. No gene is listed for this step.
13) (3S)-Citryl-CoA <=> Oxaloacetate + Acetyl-CoA. Reaction R00354. No gene is listed for this step.

## Formaldehyde assimilation, serine pathway (module M00346, partly present)
1) Glycine <=> L-Serine. 5,10-Methylenetetrahydrofolate + Glycine + H2O <=> Tetrahydrofolate + L-Serine (R00945, EC 2.1.2.1). Catalysed by glycine hydroxymethyltransferase: CFRA_04025.
2) L-Serine <=> Hydroxypyruvate. L-Serine + Glyoxylate <=> Hydroxypyruvate + Glycine (R00588, EC 2.6.1.45). Catalysed by alanine-glyoxylate transaminase / serine-glyoxylate transaminase / serine-pyruvate transaminase: CFRA_05615.
3) Hydroxypyruvate <=> D-Glycerate. Reaction R01388. No gene is listed for this step.
4) D-Glycerate <=> 2-Phospho-D-glycerate. D-Glycerate + ATP <=> 2-Phospho-D-glycerate + ADP (R08572, EC 2.7.1.165). Catalysed by glycerate 2-kinase: CFRA_07655.
5) 2-Phospho-D-glycerate <=> Phosphoenolpyruvate. 2-Phospho-D-glycerate <=> Phosphoenolpyruvate + H2O (R00658, EC 4.2.1.11). Catalysed by enolase 1/2/3: eno (CFRA_03940).
6) Phosphoenolpyruvate <=> Oxaloacetate. Reaction R00345 (CFRA_05490), as in step 3 of module M00173.
7) Oxaloacetate <=> (S)-Malate. Reaction R00342 (CFRA_09100), as in step 8 of module M00982.
8) (S)-Malate <=> L-Malyl-CoA. Reaction R01256. No gene is listed for this step.
9) L-Malyl-CoA <=> Glyoxylate. Reaction R00473. No gene is listed for this step.
10) Glyoxylate <=> Glycine. Reaction R00588 (CFRA_05615), as in step 2 of module M00346.

## Assimilatory sulfate reduction, sulfate => H2S (module M00176, partly present)
1) Sulfate <=> Adenylyl sulfate. ATP + Sulfate <=> Diphosphate + Adenylyl sulfate (R00529, EC 2.7.7.4). Catalysed by sulfate adenylyltransferase subunit 1: CFRA_10750; sulfate adenylyltransferase subunit 2: CFRA_10755.
2) Adenylyl sulfate <=> 3'-Phosphoadenylyl sulfate. Reaction R00509. No gene is listed for this step.
3) 3'-Phosphoadenylyl sulfate <=> Sulfite. Thioredoxin + 3'-Phosphoadenylyl sulfate <=> Thioredoxin disulfide + Sulfite + Adenosine 3',5'-bisphosphate (R02021, EC 1.8.4.8). Catalysed by phosphoadenosine phosphosulfate reductase: CFRA_10760.
4) Sulfite <=> Hydrogen sulfide. Hydrogen sulfide + 6 Oxidized ferredoxin + 3 H2O <=> Sulfite + 6 Reduced ferredoxin + 6 H+ (R00859, EC 1.8.7.1). Catalysed by sulfite reductase (ferredoxin): CFRA_10770.

## Further reactions
- Acetyl-CoA <=> Malonyl-CoA. ATP + Acetyl-CoA + HCO3- <=> ADP + Orthophosphate + Malonyl-CoA (R00742, EC 6.4.1.2). Catalysed by acetyl-CoA/propionyl-CoA/long-chain acyl-CoA carboxylase, biotin carboxylase, biotin carboxyl carrier protein: CFRA_01060, CFRA_02805.
- Propenoyl-CoA <=> Propanoyl-CoA. Propanoyl-CoA + NADP+ <=> Propenoyl-CoA + NADPH + H+ (R00919, EC 1.3.1.-). Catalysed by acrylyl-CoA reductase (NADPH): CFRA_00860.
- Propanoyl-CoA <=> (S)-Methylmalonyl-CoA. ATP + Propanoyl-CoA + HCO3- <=> ADP + Orthophosphate + (S)-Methylmalonyl-CoA (R01859, EC 6.4.1.3). Catalysed by acetyl-CoA/propionyl-CoA/long-chain acyl-CoA carboxylase, biotin carboxylase, biotin carboxyl carrier protein: CFRA_01060, CFRA_02805; propionyl-CoA/long-chain acyl-CoA carboxylase carboxyl transferase subunit: CFRA_02835, CFRA_02845; acyl-CoA carboxylase epsilon subunit: CFRA_02830.
- (S)-3-Hydroxybutanoyl-CoA <=> Acetoacetyl-CoA. (S)-3-Hydroxybutanoyl-CoA + NAD+ <=> Acetoacetyl-CoA + NADH + H+ (R01975, EC 1.1.1.35). Catalysed by 3-hydroxyacyl-CoA dehydrogenase: CFRA_09155.
- Acetoacetyl-CoA <=> Acetyl-CoA. 2 Acetyl-CoA <=> CoA + Acetoacetyl-CoA (R00238, EC 2.3.1.9). Catalysed by acetyl-CoA C-acetyltransferase: CFRA_00740, CFRA_09160.
- Oxaloacetate + Acetyl-CoA <=> Citrate. Citrate + CoA <=> Acetyl-CoA + H2O + Oxaloacetate (R00351, EC 2.3.3.1, 2.3.3.5). Catalysed by citrate synthase: CFRA_03400; 2-methylcitrate synthase: CFRA_02785.
- Isocitrate <=> Oxalosuccinate. Isocitrate + NADP+ <=> Oxalosuccinate + NADPH + H+ (R01899, EC 1.1.1.42). Catalysed by isocitrate dehydrogenase: CFRA_02660.
- Oxalosuccinate <=> 2-Oxoglutarate. Oxalosuccinate <=> 2-Oxoglutarate + CO2 (R00268, EC 1.1.1.42). Catalysed by isocitrate dehydrogenase: CFRA_02660.
- 2-Oxoglutarate <=> L-Glutamate. L-Glutamate + NADP+ + H2O <=> 2-Oxoglutarate + Ammonia + NADPH + H+ (R00248, EC 1.4.1.4). Catalysed by glutamate dehydrogenase (NADP+): CFRA_07650.
- 5-Oxopentanoate <=> Glutarate. 5-Oxopentanoate + NAD+ + H2O <=> Glutarate + NADH + H+ (R02401, EC 1.2.1.20). Catalysed by succinate-semialdehyde dehydrogenase / glutarate-semialdehyde dehydrogenase: gabD2 (CFRA_00275), CFRA_02730, CFRA_03485, CFRA_05230.
- Glutaryl-CoA <=> Crotonoyl-CoA. Glutaryl-CoA + Electron-transferring flavoprotein <=> Crotonoyl-CoA + Reduced electron-transferring flavoprotein + CO2 (R02488, EC 1.3.8.6). Catalysed by glutaryl-CoA dehydrogenase: CFRA_00395, CFRA_00520, CFRA_00540, CFRA_04705.
- trans-Cinnamate <=> cis-3-(3-Carboxyethenyl)-3,5-cyclohexadiene-1,2-diol. trans-Cinnamate + Oxygen + NADH + H+ <=> cis-3-(3-Carboxyethenyl)-3,5-cyclohexadiene-1,2-diol + NAD+ (R06783, EC 1.14.12.19). Catalysed by 3-phenylpropionate/trans-cinnamate dioxygenase ferredoxin reductase component: CFRA_05970.
- Formate + Tetrahydrofolate <=> 10-Formyltetrahydrofolate. Tetrahydrofolate + Formate + ATP <=> ADP + Orthophosphate + 10-Formyltetrahydrofolate (R00943, EC 6.3.4.3). Catalysed by formate--tetrahydrofolate ligase: CFRA_05805.
- 10-Formyltetrahydrofolate <=> 5,10-Methenyltetrahydrofolate. 5,10-Methenyltetrahydrofolate + H2O <=> 10-Formyltetrahydrofolate + H+ (R01655, EC 3.5.4.9). Catalysed by methylenetetrahydrofolate dehydrogenase (NADP+) / methenyltetrahydrofolate cyclohydrolase: CFRA_02620.
- 5,10-Methenyltetrahydrofolate <=> 5,10-Methylenetetrahydrofolate. 5,10-Methylenetetrahydrofolate + NADP+ <=> 5,10-Methenyltetrahydrofolate + NADPH (R01220, EC 1.5.1.5). Catalysed by methylenetetrahydrofolate dehydrogenase (NADP+) / methenyltetrahydrofolate cyclohydrolase: CFRA_02620.
- (2R)-3-Sulfolactate <=> 3-Sulfopyruvate. (2R)-3-Sulfolactate + NAD+ <=> 3-Sulfopyruvate + NADH + H+ (R07136, EC 1.1.1.37). Catalysed by malate dehydrogenase: CFRA_09100.
- L-Aspartate <=> 4-Phospho-L-aspartate. ATP + L-Aspartate <=> ADP + 4-Phospho-L-aspartate (R00480, EC 2.7.2.4). Catalysed by aspartate kinase: CFRA_01100.
- 4-Phospho-L-aspartate <=> L-Aspartate 4-semialdehyde. L-Aspartate 4-semialdehyde + Orthophosphate + NADP+ <=> 4-Phospho-L-aspartate + NADPH + H+ (R02291, EC 1.2.1.11). Catalysed by aspartate-semialdehyde dehydrogenase: CFRA_01105.
- Ascorbate <=> L-Ascorbate 6-phosphate. Protein N(pi)-phospho-L-histidine + Ascorbate <=> Protein histidine + L-Ascorbate 6-phosphate (R07671, EC 2.7.1.194). Catalysed by ascorbate PTS system EIIA or EIIAB component: CFRA_08885; ascorbate PTS system EIIC component: CFRA_08890.
- L-Ribulose 5-phosphate <=> D-Xylulose 5-phosphate (R05850, EC 5.1.3.4). Catalysed by L-ribulose-5-phosphate 4-epimerase: CFRA_09120.
- D-Galacturonate <=> D-Tagaturonate (R01983, EC 5.3.1.12). Catalysed by glucuronate isomerase: CFRA_09500.
- D-Fructose 6-phosphate <=> D-Fructose 1,6-bisphosphate. ATP + D-Fructose 6-phosphate <=> ADP + D-Fructose 1,6-bisphosphate (R00756, EC 2.7.1.11). Catalysed by ATP-dependent phosphofructokinase / diphosphate-dependent phosphofructokinase: CFRA_06750.
- Nitrite <=> Nitric oxide. Nitric oxide + H2O + Ferricytochrome c <=> Nitrite + Ferrocytochrome c + H+ (R00783, EC 1.7.2.1). Catalysed by nitrite reductase (NO-forming): CFRA_11160.
- Nitrite <=> Nitric oxide. Nitric oxide + H2O + Oxidized azurin <=> Nitrite + Reduced azurin + H+ (R00785, EC 1.7.2.1). Catalysed by nitrite reductase (NO-forming): CFRA_11160.
- Acetaldehyde <=> Acetate. Acetaldehyde + NADP+ + H2O <=> Acetate + NADPH + H+ (R00711, EC 1.2.1.-). Catalysed by aldehyde dehydrogenase: CFRA_05225.
- Succinate <=> Succinyl-CoA. Succinyl-CoA + Acetate <=> Acetyl-CoA + Succinate (R10343, EC 2.8.3.18). Catalysed by succinyl-CoA:acetate CoA-transferase: CFRA_09900.
- (S)-Malate <=> Glyoxylate. (S)-Malate + CoA <=> Acetyl-CoA + H2O + Glyoxylate (R00472, EC 2.3.3.9). Catalysed by malate synthase: CFRA_04320.
- Pyruvate <=> Phosphoenolpyruvate. ATP + Pyruvate <=> ADP + Phosphoenolpyruvate (R00200, EC 2.7.1.40). Catalysed by pyruvate kinase: CFRA_07680, CFRA_11130.
- Pyruvate <=> Acetyl-CoA. Pyruvate + CoA + NAD+ <=> Acetyl-CoA + CO2 + NADH + H+ (R00209, EC 1.2.1.104). Catalysed by pyruvate dehydrogenase E1 component: CFRA_08520; dihydrolipoyl dehydrogenase: CFRA_01400; pyruvate dehydrogenase E2 component (dihydrolipoyllysine-residue acetyltransferase): CFRA_08285.
- Pyruvate <=> Acetyl-CoA. Acetyl-CoA + Formate <=> CoA + Pyruvate (R00212, EC 2.3.1.54). Catalysed by formate C-acetyltransferase: CFRA_05990.
- Succinate semialdehyde <=> Succinate. Succinate semialdehyde + NAD+ + H2O <=> Succinate + NADH + H+ (R00713, EC 1.2.1.16). Catalysed by succinate-semialdehyde dehydrogenase / glutarate-semialdehyde dehydrogenase: gabD2, CFRA_02730, CFRA_03485, CFRA_05230.
- Succinate semialdehyde <=> Succinate. Succinate semialdehyde + NADP+ + H2O <=> Succinate + NADPH + H+ (R00714, EC 1.2.1.16, 1.2.1.79). Catalysed by succinate-semialdehyde dehydrogenase / glutarate-semialdehyde dehydrogenase: gabD2, CFRA_02730, CFRA_03485, CFRA_05230.
- Oxaloacetate <=> Phosphoenolpyruvate. GTP + Oxaloacetate <=> GDP + Phosphoenolpyruvate + CO2 (R00431, EC 4.1.1.32). Catalysed by phosphoenolpyruvate carboxykinase (GTP): CFRA_10895.
- Oxaloacetate <=> Phosphoenolpyruvate. ITP + Oxaloacetate <=> IDP + Phosphoenolpyruvate + CO2 (R00726, EC 4.1.1.32). Catalysed by phosphoenolpyruvate carboxykinase (GTP): CFRA_10895.
- 2-Oxoglutarate <=> Succinyl-CoA. 2-Oxoglutarate + CoA + NAD+ <=> Succinyl-CoA + CO2 + NADH + H+ (R08549, EC 1.2.1.105). Catalysed by dihydrolipoyl dehydrogenase: CFRA_01400; multifunctional 2-oxoglutarate metabolism enzyme: kgd (CFRA_04530).
- L-Glutamate <=> L-Glutamyl-tRNA(Glu). tRNA(Glu) + L-Glutamate + ATP <=> L-Glutamyl-tRNA(Glu) + Diphosphate + AMP (R05578, EC 6.1.1.17). Catalysed by glutamyl-tRNA synthetase: CFRA_00975, CFRA_06535.
- (S)-4-Amino-5-oxopentanoate <=> 5-Aminolevulinate. 5-Aminolevulinate <=> (S)-4-Amino-5-oxopentanoate (R02272, EC 5.4.3.8). Catalysed by glutamate-1-semialdehyde 2,1-aminomutase: CFRA_01610.
- 5-Aminolevulinate <=> Porphobilinogen. 2 5-Aminolevulinate <=> Porphobilinogen + 2 H2O (R00036, EC 4.2.1.24). Catalysed by porphobilinogen synthase: CFRA_01580.
- Porphobilinogen <=> Hydroxymethylbilane. 4 Porphobilinogen + H2O <=> Hydroxymethylbilane + 4 Ammonia (R00084, EC 2.5.1.61). Catalysed by hydroxymethylbilane synthase: CFRA_01565.
- Isocitrate <=> Glyoxylate. Isocitrate <=> Succinate + Glyoxylate (R00479, EC 4.1.3.1). Catalysed by isocitrate/methylisocitrate lyase: CFRA_04325.
- 3-Phospho-D-glycerate <=> 3-Phosphonooxypyruvate. 3-Phospho-D-glycerate + NAD+ <=> 3-Phosphonooxypyruvate + NADH + H+ (R01513, EC 1.1.1.95). Catalysed by D-3-phosphoglycerate dehydrogenase / 2-oxoglutarate reductase: CFRA_06595.
- D-Fructose 6-phosphate <=> D-Fructose 1,6-bisphosphate. Diphosphate + D-Fructose 6-phosphate <=> Orthophosphate + D-Fructose 1,6-bisphosphate (R00764, EC 2.7.1.90). Catalysed by ATP-dependent phosphofructokinase / diphosphate-dependent phosphofructokinase: CFRA_06750.
- D-Ribose 5-phosphate <=> 5-Phospho-alpha-D-ribose 1-diphosphate. ATP + D-Ribose 5-phosphate <=> AMP + 5-Phospho-alpha-D-ribose 1-diphosphate (R01049, EC 2.7.6.1). Catalysed by ribose-phosphate pyrophosphokinase: CFRA_03870.
- L-Serine <=> O-Acetyl-L-serine. L-Serine + Acetyl-CoA <=> O-Acetyl-L-serine + CoA (R00586, EC 2.3.1.30). Catalysed by serine O-acetyltransferase: CFRA_09840.
- Hydrogen sulfide + O-Acetyl-L-serine <=> Acetate + L-Cysteine. O-Acetyl-L-serine + Hydrogen sulfide <=> L-Cysteine + Acetate (R00897, EC 2.5.1.47). Catalysed by cysteine synthase: CFRA_09835.
- L-Serine <=> 5,10-Methylenetetrahydromethanopterin. L-Serine + 5,6,7,8-Tetrahydromethanopterin <=> 5,10-Methylenetetrahydromethanopterin + Glycine + H2O (R09099, EC 2.1.2.1). Catalysed by glycine hydroxymethyltransferase: CFRA_04025.
- 2-Phospho-D-glycerate <=> 3-Phospho-D-glycerate (R01518, EC 5.4.2.11). Catalysed by 2,3-bisphosphoglycerate-dependent phosphoglycerate mutase: gpmA (CFRA_01505).
- alpha-D-Glucose 6-phosphate <=> beta-D-Fructose 6-phosphate (R02740, EC 5.3.1.9). Catalysed by glucose-6-phosphate isomerase: CFRA_03480.
- 3-Fumarylpyruvate <=> Fumarate + Pyruvate. 3-Fumarylpyruvate + H2O <=> Fumarate + Pyruvate (R01085, EC 3.7.1.5). Catalysed by acylpyruvate hydrolase: CFRA_03840.
- Formate <=> CO2. Formate + NAD+ <=> H+ + CO2 + NADH (R00519, EC 1.17.1.9). Catalysed by formate dehydrogenase major subunit: CFRA_04225, CFRA_04230; formate dehydrogenase iron-sulfur subunit: CFRA_04235.
- D-Gluconic acid <=> 6-Phospho-D-gluconate. ATP + D-Gluconic acid <=> ADP + 6-Phospho-D-gluconate (R01737, EC 2.7.1.12). Catalysed by gluconokinase: CFRA_09525.
- L-Aspartate 4-semialdehyde <=> (2S,4S)-4-Hydroxy-2,3,4,5-tetrahydrodipicolinate. L-Aspartate 4-semialdehyde + Pyruvate <=> (2S,4S)-4-Hydroxy-2,3,4,5-tetrahydrodipicolinate + H2O (R10147, EC 4.3.3.7). Catalysed by 4-hydroxy-tetrahydrodipicolinate synthase: CFRA_00365, CFRA_07215.
- 3-Hydroxypimeloyl-CoA <=> 3-Oxopimeloyl-CoA. 3-Hydroxypimeloyl-CoA + NAD+ <=> 3-Oxopimeloyl-CoA + NADH + H+ (R05305, EC 1.1.1.35). Catalysed by 3-hydroxyacyl-CoA dehydrogenase: CFRA_09155.
- Ammonia <=> L-Glutamine. ATP + L-Glutamate + Ammonia <=> ADP + Orthophosphate + L-Glutamine (R00253, EC 6.3.1.2). Catalysed by glutamine synthetase: CFRA_08325, CFRA_08345, CFRA_08440.
- Acrylic acid <=> Acrylamide. Acrylic acid + Ammonia <=> Acrylamide + H2O (R05551, EC 3.5.1.4). Catalysed by amidase: CFRA_11070.
- 3'-Phosphoadenylyl sulfate <=> Adenylyl sulfate. 3'-Phosphoadenylyl sulfate + H2O <=> Adenylyl sulfate + Orthophosphate (R00508, EC 3.1.3.7). Catalysed by 3'(2'), 5'-bisphosphate nucleotidase: CFRA_03450; bifunctional oligoribonuclease and PAP phosphatase NrnA: CFRA_07275.
- O-Succinyl-L-homoserine + Hydrogen sulfide <=> L-Homocysteine + Succinate (R01288, EC 2.5.1.48). Catalysed by cystathionine gamma-synthase: CFRA_09350.
- Thiosulfate <=> Sulfite. Thiosulfate + Cyanide ion <=> Sulfite + Thiocyanate (R01931, EC 2.8.1.1). Catalysed by thiosulfate/3-mercaptopyruvate sulfurtransferase: CFRA_02810, CFRA_06095, CFRA_06140, CFRA_10605.
- D-Glucose 1-phosphate <=> UDP-glucose. UTP + D-Glucose 1-phosphate <=> Diphosphate + UDP-glucose (R00289, EC 2.7.7.9). Catalysed by UTP--glucose-1-phosphate uridylyltransferase: CFRA_03600.
- UDP-glucose <=> UDP-glucuronate. UDP-glucose + H2O + 2 NAD+ <=> UDP-glucuronate + 2 NADH + 2 H+ (R00286, EC 1.1.1.22). Catalysed by UDPglucose 6-dehydrogenase: CFRA_10810.
- O-Phospho-L-serine <=> L-Serine. O-Phospho-L-serine + H2O <=> L-Serine + Orthophosphate (R00582, EC 3.1.3.3). Catalysed by phosphoserine phosphatase: CFRA_09675.
- D-Fructose 1-phosphate <=> Glycerone phosphate. D-Fructose 1-phosphate <=> Glycerone phosphate + D-Glyceraldehyde (R02568, EC 4.1.2.13). Catalysed by fructose-bisphosphate aldolase, class II: CFRA_10575.
- beta-D-Glucose <=> beta-D-Glucose 6-phosphate. ATP + beta-D-Glucose <=> ADP + beta-D-Glucose 6-phosphate (R01600, EC 2.7.1.2). Catalysed by glucokinase: CFRA_08195.
- beta-D-Glucose <=> beta-D-Glucose 6-phosphate. Polyphosphate + beta-D-Glucose <=> Polyphosphate + beta-D-Glucose 6-phosphate (R02187, EC 2.7.1.63). Catalysed by polyphosphate glucokinase: CFRA_04935.
- alpha-D-Glucose <=> alpha-D-Glucose 6-phosphate. ATP + alpha-D-Glucose <=> ADP + alpha-D-Glucose 6-phosphate (R01786, EC 2.7.1.2). Catalysed by glucokinase: CFRA_08195.
- alpha-D-Glucose <=> alpha-D-Glucose 6-phosphate. Polyphosphate + alpha-D-Glucose <=> Polyphosphate + alpha-D-Glucose 6-phosphate (R02189, EC 2.7.1.63). Catalysed by polyphosphate glucokinase: CFRA_04935.
- D-Glucose 1-phosphate <=> alpha-D-Glucose 6-phosphate (R00959, EC 5.4.2.2). Catalysed by phosphoglucomutase: CFRA_09780.
- Benzoyl phosphate <=> Benzoate. Benzoyl phosphate + H2O <=> Benzoate + Orthophosphate (R01421, EC 3.6.1.7). Catalysed by acylphosphatase: CFRA_07620.
- D-Glucuronate <=> D-Fructuronate (R01482, EC 5.3.1.12). Catalysed by glucuronate isomerase: CFRA_09500.
- Pyridoxine <=> Pyridoxal. Pyridoxine + NADP+ <=> Pyridoxal + NADPH + H+ (R01708, EC 1.1.1.65). Catalysed by pyridoxine 4-dehydrogenase: CFRA_03695.
- L-Homoserine <=> O-Phospho-L-homoserine. ATP + L-Homoserine <=> ADP + O-Phospho-L-homoserine (R01771, EC 2.7.1.39). Catalysed by homoserine kinase: CFRA_06980.
- O-Phospho-L-homoserine <=> L-Threonine. O-Phospho-L-homoserine + H2O <=> L-Threonine + Orthophosphate (R01466, EC 4.2.3.1). Catalysed by threonine synthase: CFRA_08375.
- L-Homoserine <=> L-Aspartate 4-semialdehyde. L-Homoserine + NAD+ <=> L-Aspartate 4-semialdehyde + NADH + H+ (R01773, EC 1.1.1.3). Catalysed by homoserine dehydrogenase: CFRA_06985.
- L-Homoserine <=> L-Aspartate 4-semialdehyde. L-Homoserine + NADP+ <=> L-Aspartate 4-semialdehyde + NADPH + H+ (R01775, EC 1.1.1.3). Catalysed by homoserine dehydrogenase: CFRA_06985.
- L-Homoserine <=> O-Succinyl-L-homoserine. Succinyl-CoA + L-Homoserine <=> CoA + O-Succinyl-L-homoserine (R01777, EC 2.3.1.46). Catalysed by homoserine O-acetyltransferase/O-succinyltransferase: CFRA_02630.
- (S)-Lactate <=> Pyruvate. (S)-Lactate + NAD+ <=> Pyruvate + NADH + H+ (R00703, EC 1.1.1.27). Catalysed by L-lactate dehydrogenase: ldh (CFRA_11135).
- D-Mannonate <=> D-Fructuronate. D-Mannonate + NAD+ <=> D-Fructuronate + NADH + H+ (R02454, EC 1.1.1.57). Catalysed by fructuronate reductase: CFRA_09505.
- N-Succinyl-LL-2,6-diaminoheptanedioate <=> LL-2,6-Diaminoheptanedioate. N-Succinyl-LL-2,6-diaminoheptanedioate + H2O <=> Succinate + LL-2,6-Diaminoheptanedioate (R02734, EC 3.5.1.18). Catalysed by succinyl-diaminopimelate desuccinylase: CFRA_04410.
- meso-2,6-Diaminoheptanedioate <=> L-Lysine. meso-2,6-Diaminoheptanedioate <=> L-Lysine + CO2 (R00451, EC 4.1.1.20). Catalysed by diaminopimelate decarboxylase: CFRA_06990.
- D-Fructose <=> D-Fructose 1-phosphate. Protein N(pi)-phospho-L-histidine + D-Fructose <=> Protein histidine + D-Fructose 1-phosphate (R03232, EC 2.7.1.202). Catalysed by fructose PTS system EIIBC or EIIC component: CFRA_04820.
- 2-Carboxy-2,5-dihydro-5-oxofuran-2-acetate <=> 3-Carboxy-cis,cis-muconate (R03307, EC 5.5.1.2). Catalysed by 3-carboxy-cis,cis-muconate cycloisomerase: CFRA_10060.
- D-Allose 6-phosphate <=> D-Allulose 6-phosphate (R09030, EC 5.3.1.6). Catalysed by ribose 5-phosphate isomerase B: CFRA_09240.
- O-Phospho-L-serine <=> 3-Phosphonooxypyruvate. O-Phospho-L-serine + 2-Oxoglutarate <=> 3-Phosphonooxypyruvate + L-Glutamate (R04173, EC 2.6.1.52). Catalysed by phosphoserine aminotransferase: CFRA_03395.
- 2,3,4,5-Tetrahydrodipicolinate <=> (2S,4S)-4-Hydroxy-2,3,4,5-tetrahydrodipicolinate. 2,3,4,5-Tetrahydrodipicolinate + NAD+ + H2O <=> (2S,4S)-4-Hydroxy-2,3,4,5-tetrahydrodipicolinate + NADH + H+ (R04198, EC 1.17.1.8). Catalysed by 4-hydroxy-tetrahydrodipicolinate reductase: CFRA_07225.
- 2,3,4,5-Tetrahydrodipicolinate <=> (2S,4S)-4-Hydroxy-2,3,4,5-tetrahydrodipicolinate. 2,3,4,5-Tetrahydrodipicolinate + NADP+ + H2O <=> (2S,4S)-4-Hydroxy-2,3,4,5-tetrahydrodipicolinate + NADPH + H+ (R04199, EC 1.17.1.8). Catalysed by 4-hydroxy-tetrahydrodipicolinate reductase: CFRA_07225.
- 2,3,4,5-Tetrahydrodipicolinate <=> N-Succinyl-2-L-amino-6-oxoheptanedioate. Succinyl-CoA + 2,3,4,5-Tetrahydrodipicolinate + H2O <=> CoA + N-Succinyl-2-L-amino-6-oxoheptanedioate (R04365, EC 2.3.1.117). Catalysed by 2,3,4,5-tetrahydropyridine-2,6-dicarboxylate N-succinyltransferase: CFRA_04390.
- N-Succinyl-LL-2,6-diaminoheptanedioate <=> N-Succinyl-2-L-amino-6-oxoheptanedioate. N-Succinyl-LL-2,6-diaminoheptanedioate + 2-Oxoglutarate <=> N-Succinyl-2-L-amino-6-oxoheptanedioate + L-Glutamate (R04475, EC 2.6.1.17). Catalysed by N-succinyldiaminopimelate aminotransferase: CFRA_03305.
- Phenylpropanoate <=> cis-3-(Carboxy-ethyl)-3,5-cyclo-hexadiene-1,2-diol. Phenylpropanoate + Oxygen + NADH + H+ <=> cis-3-(Carboxy-ethyl)-3,5-cyclo-hexadiene-1,2-diol + NAD+ (R06782, EC 1.14.12.19). Catalysed by 3-phenylpropionate/trans-cinnamate dioxygenase ferredoxin reductase component: CFRA_05970.
- D-Mannonate <=> 2-Dehydro-3-deoxy-D-gluconate. D-Mannonate <=> 2-Dehydro-3-deoxy-D-gluconate + H2O (R05606, EC 4.2.1.8). Catalysed by mannonate dehydratase: CFRA_09520.
- 2-Phenylacetamide <=> Phenylacetic acid. 2-Phenylacetamide + H2O <=> Phenylacetic acid + Ammonia (R02540, EC 3.5.1.4). Catalysed by amidase: CFRA_11070.
- Benzamide <=> Benzoate. Benzamide + H2O <=> Benzoate + Ammonia (R05590, EC 3.5.1.4). Catalysed by amidase: CFRA_11070.
- 2,4-Diamino-6-nitrotoluene <=> 2,4-Diamino-6-hydroxylaminotoluene (R08034, EC 1.12.99.6). Catalysed by hydrogenase large subunit: CFRA_07875.

## Modules complete in this genome
- Pentose phosphate pathway (Pentose phosphate cycle) (M00004)
- Pentose phosphate pathway, oxidative phase, glucose-6P => ribulose-5P (M00006)
- Pentose phosphate pathway, non-oxidative phase, fructose-6P => ribose-5P (M00007)
- Phosphate acetyltransferase-acetate kinase pathway, acetyl-CoA => acetate (M00579)
- CAM (Crassulacean acid metabolism), dark (M00168)
- Methylcitrate cycle (M00982)
